Clostridium spiroforme DSM 1552 (cgj-tang/MAMBO_MCMC_run): Transport, extracellular
Organism: Thomasclavelia spiroformis DSM 1552
46 reactions and 18 genes.
The model file names no subsystems; reactions are grouped by the subsystem or pathway that their identifiers have in BiGG, VMH, KEGG or MetaCyc, so a group may be only a fragment of its pathway.

reaction | equation | compartment | EC | gene rule | PMID
acetaldehyde reversible transport | acetaldehyde [extracellular] <-> acetaldehyde [cytosol] | several | - | - | -
acetate transporter | acetate [extracellular] <-> acetate [cytosol] | several | - | - | -
L-alanyl-L-aspartate transport via ABC system | L-alanyl-L-aspartate [extracellular] + ATP [cytosol] + H2O [cytosol] -> ADP [cytosol] + L-alanyl-L-aspartate [cytosol] + H+ [cytosol] + phosphate [cytosol] | several | - | (0000000.0.peg.1984 [g64] and 0000000.0.peg.1985 [g65] and 0000000.0.peg.1988 [g66]) or (0000000.0.peg.390 [g67] and 0000000.0.peg.391 [g68] and 0000000.0.peg.392 [g69] and 0000000.0.peg.393 [g70]) | -
L-alanyl-L-glutamine transport via ABC system | L-alanyl-L-glutamine [extracellular] + ATP [cytosol] + H2O [cytosol] -> ADP [cytosol] + L-alanyl-L-glutamine [cytosol] + H+ [cytosol] + phosphate [cytosol] | several | - | (0000000.0.peg.1984 [g64] and 0000000.0.peg.1985 [g65] and 0000000.0.peg.1988 [g66]) or (0000000.0.peg.390 [g67] and 0000000.0.peg.391 [g68] and 0000000.0.peg.392 [g69] and 0000000.0.peg.393 [g70]) | -
L-alanyl-L-glutamate transport via ABC system | L-alanyl-L-glutamate [extracellular] + ATP [cytosol] + H2O [cytosol] -> ADP [cytosol] + L-alanyl-L-glutamate [cytosol] + H+ [cytosol] + phosphate [cytosol] | several | - | (0000000.0.peg.1984 [g64] and 0000000.0.peg.1985 [g65] and 0000000.0.peg.1988 [g66]) or (0000000.0.peg.390 [g67] and 0000000.0.peg.391 [g68] and 0000000.0.peg.392 [g69] and 0000000.0.peg.393 [g70]) | -
L-alanylglycine transport via ABC system | L-alanylglycine [extracellular] + ATP [cytosol] + H2O [cytosol] -> ADP [cytosol] + L-alanylglycine [cytosol] + H+ [cytosol] + phosphate [cytosol] | several | - | (0000000.0.peg.1984 [g64] and 0000000.0.peg.1985 [g65] and 0000000.0.peg.1988 [g66]) or (0000000.0.peg.390 [g67] and 0000000.0.peg.391 [g68] and 0000000.0.peg.392 [g69] and 0000000.0.peg.393 [g70]) | -
L-alanyl-L-histidine transport via ABC system | L-alanyl-L-histidine [extracellular] + ATP [cytosol] + H2O [cytosol] -> ADP [cytosol] + L-alanyl-L-histidine [cytosol] + H+ [cytosol] + phosphate [cytosol] | several | - | (0000000.0.peg.1984 [g64] and 0000000.0.peg.1985 [g65] and 0000000.0.peg.1988 [g66]) or (0000000.0.peg.390 [g67] and 0000000.0.peg.391 [g68] and 0000000.0.peg.392 [g69] and 0000000.0.peg.393 [g70]) | -
L-alanyl-L-leucine transport via ABC system | L-alanyl-L-leucine [extracellular] + ATP [cytosol] + H2O [cytosol] -> ADP [cytosol] + L-alanyl-L-leucine [cytosol] + H+ [cytosol] + phosphate [cytosol] | several | - | (0000000.0.peg.1984 [g64] and 0000000.0.peg.1985 [g65] and 0000000.0.peg.1988 [g66]) or (0000000.0.peg.390 [g67] and 0000000.0.peg.391 [g68] and 0000000.0.peg.392 [g69] and 0000000.0.peg.393 [g70]) | -
L-alanyl-L-threonine transport via ABC system | L-alanyl-L-threonine [extracellular] + ATP [cytosol] + H2O [cytosol] -> ADP [cytosol] + L-alanyl-L-threonine [cytosol] + H+ [cytosol] + phosphate [cytosol] | several | - | (0000000.0.peg.1984 [g64] and 0000000.0.peg.1985 [g65] and 0000000.0.peg.1988 [g66]) or (0000000.0.peg.390 [g67] and 0000000.0.peg.391 [g68] and 0000000.0.peg.392 [g69] and 0000000.0.peg.393 [g70]) | -
L-alanine reversible transport via proton symport | L-alanine [extracellular] + H+ [extracellular] <-> L-alanine [cytosol] + H+ [cytosol] | several | - | 0000000.0.peg.2251 [g72] | -
Biotin transport via ABC system | ATP [cytosol] + Biotin [extracellular] + H2O [cytosol] -> ADP [cytosol] + Biotin [cytosol] + H+ [cytosol] + phosphate [cytosol] | several | - | 0000000.0.peg.324 [g116] or 0000000.0.peg.912 [g117] | -
L-cysteinylglycine transport via ABC system | ATP [cytosol] + L-cysteinylglycine [extracellular] + H2O [cytosol] -> ADP [cytosol] + L-cysteinylglycine [cytosol] + H+ [cytosol] + phosphate [cytosol] | several | - | (0000000.0.peg.1984 [g64] and 0000000.0.peg.1985 [g65] and 0000000.0.peg.1988 [g66]) or (0000000.0.peg.390 [g67] and 0000000.0.peg.391 [g68] and 0000000.0.peg.392 [g69] and 0000000.0.peg.393 [g70]) | -
CO2 transporter via diffusion | CO2 [extracellular] <-> CO2 [cytosol] | several | - | - | -
L-cysteine reversible transport via proton symport | L-cysteine [extracellular] + H+ [extracellular] <-> L-cysteine [cytosol] + H+ [cytosol] | several | - | - | -
Cobalt transport via ABC system | ATP [cytosol] + Co2+ [extracellular] + H2O [cytosol] -> ADP [cytosol] + Co2+ [cytosol] + H+ [cytosol] + phosphate [cytosol] | several | - | - | -
D-lactate transport via proton symport | H+ [extracellular] + (R)-lactate [extracellular] <-> H+ [cytosol] + (R)-lactate [cytosol] | several | - | - | -
ethanol reversible transport | ethanol [extracellular] <-> ethanol [cytosol] | several | 2.8.2.4 | - | -
formate transport in via proton symport | Formate [extracellular] + H+ [extracellular] <-> Formate [cytosol] + H+ [cytosol] | several | - | 0000000.0.peg.939 [g199] | -
L-glutamine reversible transport via proton symport | L-glutamine [extracellular] + H+ [extracellular] <-> L-glutamine [cytosol] + H+ [cytosol] | several | - | - | -
Glycyl-L-asparagine transport via ABC system | ATP [cytosol] + Glycyl-L-asparagine [extracellular] + H2O [cytosol] -> ADP [cytosol] + Glycyl-L-asparagine [cytosol] + H+ [cytosol] + phosphate [cytosol] | several | - | (0000000.0.peg.1984 [g64] and 0000000.0.peg.1985 [g65] and 0000000.0.peg.1988 [g66]) or (0000000.0.peg.390 [g67] and 0000000.0.peg.391 [g68] and 0000000.0.peg.392 [g69] and 0000000.0.peg.393 [g70]) | -
Glycyl-L-aspartate transport via ABC system | ATP [cytosol] + Glycyl-L-aspartate [extracellular] + H2O [cytosol] -> ADP [cytosol] + Glycyl-L-aspartate [cytosol] + H+ [cytosol] + phosphate [cytosol] | several | - | (0000000.0.peg.1984 [g64] and 0000000.0.peg.1985 [g65] and 0000000.0.peg.1988 [g66]) or (0000000.0.peg.390 [g67] and 0000000.0.peg.391 [g68] and 0000000.0.peg.392 [g69] and 0000000.0.peg.393 [g70]) | -
Glycyl-L-glutamine transport via ABC system | ATP [cytosol] + Glycyl-L-glutamine [extracellular] + H2O [cytosol] -> ADP [cytosol] + Glycyl-L-glutamine [cytosol] + H+ [cytosol] + phosphate [cytosol] | several | - | (0000000.0.peg.1984 [g64] and 0000000.0.peg.1985 [g65] and 0000000.0.peg.1988 [g66]) or (0000000.0.peg.390 [g67] and 0000000.0.peg.391 [g68] and 0000000.0.peg.392 [g69] and 0000000.0.peg.393 [g70]) | -
Glycyl-L-glutamate transport via ABC system | ATP [cytosol] + Glycyl-L-glutamate [extracellular] + H2O [cytosol] -> ADP [cytosol] + Glycyl-L-glutamate [cytosol] + H+ [cytosol] + phosphate [cytosol] | several | - | (0000000.0.peg.1984 [g64] and 0000000.0.peg.1985 [g65] and 0000000.0.peg.1988 [g66]) or (0000000.0.peg.390 [g67] and 0000000.0.peg.391 [g68] and 0000000.0.peg.392 [g69] and 0000000.0.peg.393 [g70]) | -
transport of Glycylleucine by the apical PEPT1 amino acid transporters across the brush border cells of the enterocytes of the intestine and renal cells | Glycylleucine [extracellular] + H+ [extracellular] -> Glycylleucine [cytosol] + H+ [cytosol] | several | - | (0000000.0.peg.1984 [g64] and 0000000.0.peg.1985 [g65] and 0000000.0.peg.1988 [g66]) or (0000000.0.peg.390 [g67] and 0000000.0.peg.391 [g68] and 0000000.0.peg.392 [g69] and 0000000.0.peg.393 [g70]) | -
hydrolysis of Glycylleucine in the small intestine for cellular uptake | Glycylleucine + H2O <-> Glycine + L-leucine | cytosol | 3.4.11.2 | 0000000.0.peg.1444 [g61] or 0000000.0.peg.2288 [g62] or 0000000.0.peg.92 [g63] | -
hydrolysis of Prolylglycine in the small intestine for cellular uptake | Glycylproline + H2O <-> Glycine + L-proline | cytosol | 3.4.13.18 | 0000000.0.peg.1444 [g61] or 0000000.0.peg.2288 [g62] or 0000000.0.peg.92 [g63] | -
glycine reversible transport via proton symport | Glycine [extracellular] + H+ [extracellular] <-> Glycine [cytosol] + H+ [cytosol] | several | - | - | -
L-proline reversible transport via proton symport | H+ [extracellular] + L-proline [extracellular] <-> H+ [cytosol] + L-proline [cytosol] | several | - | - | -
Glycyl-L-methionine transport via ABC system | ATP [cytosol] + Glycyl-L-methionine [extracellular] + H2O [cytosol] -> ADP [cytosol] + Glycyl-L-methionine [cytosol] + H+ [cytosol] + phosphate [cytosol] | several | - | (0000000.0.peg.1984 [g64] and 0000000.0.peg.1985 [g65] and 0000000.0.peg.1988 [g66]) or (0000000.0.peg.390 [g67] and 0000000.0.peg.391 [g68] and 0000000.0.peg.392 [g69] and 0000000.0.peg.393 [g70]) | -
Glycyl-L-phenylalanine transport via ABC system | ATP [cytosol] + Glycylphenylalanine [extracellular] + H2O [cytosol] -> ADP [cytosol] + Glycylphenylalanine [cytosol] + H+ [cytosol] + phosphate [cytosol] | several | - | (0000000.0.peg.1984 [g64] and 0000000.0.peg.1985 [g65] and 0000000.0.peg.1988 [g66]) or (0000000.0.peg.390 [g67] and 0000000.0.peg.391 [g68] and 0000000.0.peg.392 [g69] and 0000000.0.peg.393 [g70]) | -
Glycyl-L-proline transport via ABC system | ATP [cytosol] + Glycylproline [extracellular] + H2O [cytosol] -> ADP [cytosol] + Glycylproline [cytosol] + H+ [cytosol] + phosphate [cytosol] | several | - | (0000000.0.peg.1984 [g64] and 0000000.0.peg.1985 [g65] and 0000000.0.peg.1988 [g66]) or (0000000.0.peg.390 [g67] and 0000000.0.peg.391 [g68] and 0000000.0.peg.392 [g69] and 0000000.0.peg.393 [g70]) | -
H2O transport via diffusion | H2O [extracellular] <-> H2O [cytosol] | several | - | - | -
Mercury (Hg+2) ABC transporter | ATP [cytosol] + H2O [cytosol] + Hg2+ [cytosol] -> ADP [cytosol] + H+ [cytosol] + Hg2+ [extracellular] + phosphate [cytosol] | several | - | 0000000.0.peg.410 [g123] and 0000000.0.peg.414 [g124] | -
Hypoxanthine transport | Hypoxanthine [extracellular] <-> Hypoxanthine [cytosol] | several | - | 0000000.0.peg.255 [g268] | -
L-lactate reversible transport via proton symport | H+ [extracellular] + (S)-lactate [extracellular] <-> H+ [cytosol] + (S)-lactate [cytosol] | several | - | - | -
L-methionyl-L-alanine transport via ABC system | ATP [cytosol] + H2O [cytosol] + L-methionyl-L-alanine [extracellular] -> ADP [cytosol] + H+ [cytosol] + L-methionyl-L-alanine [cytosol] + phosphate [cytosol] | several | - | (0000000.0.peg.1984 [g64] and 0000000.0.peg.1985 [g65] and 0000000.0.peg.1988 [g66]) or (0000000.0.peg.390 [g67] and 0000000.0.peg.391 [g68] and 0000000.0.peg.392 [g69] and 0000000.0.peg.393 [g70]) | -
Nicotinic acid transport by proton symport reversible | H+ [cytosol] + Nicotinate [cytosol] <-> H+ [extracellular] + Nicotinate [extracellular] | several | - | - | -
NH4tb | Ammonium [extracellular] <-> Ammonium [cytosol] | several | 3.2.1.18 | - | -
o2 transport (diffusion) | O2 [extracellular] <-> O2 [cytosol] | several | 3.1.3.5 | - | -
Lead (Pb+2) ABC transporter | ATP [cytosol] + H2O [cytosol] + Lead [cytosol] -> ADP [cytosol] + H+ [cytosol] + Lead [extracellular] + phosphate [cytosol] | several | - | 0000000.0.peg.410 [g123] and 0000000.0.peg.414 [g124] | -
Pantothenate sodium symporter | Sodium [extracellular] + (R)-Pantothenate [extracellular] -> Sodium [cytosol] + (R)-Pantothenate [cytosol] | several | - | - | -
Pyridoxal transport | Pyridoxal [extracellular] <-> Pyridoxal [cytosol] | several | 3.4.2.1 | - | -
riboflavin transport in via proton symport reversible | H+ [extracellular] + Riboflavin [extracellular] <-> H+ [cytosol] + Riboflavin [cytosol] | several | - | 0000000.0.peg.780 [g419] | -
succinate transport via proton symport | H+ [extracellular] + Succinate [extracellular] <-> H+ [cytosol] + Succinate [cytosol] | several | - | - | -
sucrose transport in via proton symport | H+ [extracellular] + Sucrose [extracellular] -> H+ [cytosol] + Sucrose [cytosol] | several | - | - | -
Urea transport via facilitate diffusion | Urea [extracellular] <-> Urea [cytosol] | several | 2.7.4.14 | - | -